Porphyrin and chlorophyll metabolism in Nostoc sp. PCC 7107
Subsystem of KBase model GCF_000316625.1, a genome-scale metabolic model of Nostoc sp. PCC 7107. It holds 48 reactions and 49 genes.
The model file names no subsystems; reactions are grouped by the subsystem or pathway that their identifiers have in BiGG, VMH, KEGG or MetaCyc, so a group may be only a fragment of its pathway.

1. Uroporphyrinogen I carboxy-lyase, EC 4.1.1.37
   4 H+ + UroporphyrinogenI <-> 4 CO2 + CoproporphyrinogenI  (cytosol)
   Genes: NOS7107_RS09475 and NOS7107_RS00630
   KEGG R04972

2. chlorophyllide-a:NADP+ oxidoreductase, EC 1.3.1.75
   NADPH + H+ + Divinyl chlorophyllide a <-> NADP + Chlorophyllide  (cytosol)
   Genes: NOS7107_RS03660
   KEGG R06272

3. ATP-dependent ferredoxin:protochlorophyllide-a 7,8-oxidoreductase, EC 1.18.-.-, 1.3.7.7
   H2O + ATP + H+ + Protochlorophyllide <-> ADP + Phosphate + Chlorophyllide  (cytosol)
   Genes: NOS7107_RS07060 or NOS7107_RS12175 or NOS7107_RS07050
   KEGG R06282

4. chlorophyllide-a:phytyl-diphosphate phytyltransferase, EC 2.5.1.62
   H+ + Chlorophyllide + Phytyl diphosphate <-> PPi + Chlorophyll a  (cytosol)
   Genes: NOS7107_RS03950
   KEGG R06284

5. Chlorophyllide-a:NADP+ 7,8-oxidoreductase, EC 1.3.1.33
   NADP + Chlorophyllide <-> NADPH + H+ + Protochlorophyllide  (cytosol)
   Genes: NOS7107_RS05495
   KEGG R03845

6. chlorophyllide-a:NADP+ oxidoreductase, EC 1.3.1.75
   NADPH + H+ + Divinylprotochlorophyllide <-> NADP + Protochlorophyllide  (cytosol)
   Genes: NOS7107_RS03660
   KEGG R06896

7. S-Adenosyl-L-methionine:precorrin-4 C20-methyltransferase, EC 2.1.1.130
   S-Adenosyl-L-methionine + Precorrin 2 <-> S-Adenosyl-homocysteine + H+ + Precorrin 3A  (cytosol)
   Genes: NOS7107_RS02220
   KEGG R03948

8. cobalt-precorrin-4 methyltransferase, EC 2.1.1.133
   S-Adenosyl-L-methionine + Cobalt-precorrin 4 <-> S-Adenosyl-homocysteine + H+ + Cobalt-precorrin 5  (cytosol)
   Genes: NOS7107_RS21605
   KEGG R05810

9. S-adenosyl-L-methionine:precorrin-4 C11 methyltransferase, EC 2.1.1.133
   S-Adenosyl-L-methionine + Precorrin 4 <-> S-Adenosyl-homocysteine + H+ + Precorrin 5  (cytosol)
   Genes: NOS7107_RS21605
   KEGG R05181

10. S-Adenosyl-L-methionine:precorrin-3B C17-methyltransferase, EC 2.1.1.131
   S-Adenosyl-L-methionine + Precorrin 3B <-> S-Adenosyl-homocysteine + 2 H+ + Precorrin 4  (cytosol)
   Genes: NOS7107_RS09705
   KEGG R05180

11. precorrin-3B C17-methyltransferase, EC 2.1.1.131
   S-Adenosyl-L-methionine + Cobalt-precorrin 3 <-> S-Adenosyl-homocysteine + Cobalt-precorrin 4  (cytosol)
   Genes: NOS7107_RS09705
   KEGG R05809

12. S-adenosyl-L-methionine:magnesium-protoporphyrin-IX O-methyltransferase, EC 2.1.1.11
   S-Adenosyl-L-methionine + Mg-protoporphyrin IX <-> S-Adenosyl-homocysteine + Mg-Protoporphyrin IX 13-monomethyl ester  (cytosol)
   Genes: NOS7107_RS02270
   KEGG R04237

13. magnesium-protoporphyrin-IX 13-monomethyl ester,NADPH:oxygen oxidoreductase (hydroxylating), EC 1.14.13.81
   NADPH + O2 + H+ + Mg-Protoporphyrin IX 13-monomethyl ester <-> H2O + NADP + 13(1)-Hydroxy-Mg-protoporphyrin IX 13-monomethyl ester  (cytosol)
   Genes: NOS7107_RS27030 and NOS7107_RS06765
   KEGG R06265

14. magnesium-protoporphyrin-IX 13-monomethyl ester,NADPH:oxygen oxidoreductase (hydroxylating), EC 1.14.13.81
   NADPH + O2 + H+ + 13(1)-Hydroxy-Mg-protoporphyrin IX 13-monomethyl ester <-> 2 H2O + NADP + 13(1)-Oxo-Mg-protoporphyrin IX 13-monomethyl ester  (cytosol)
   Genes: NOS7107_RS27030 and NOS7107_RS06765
   KEGG R06266

15. magnesium-protoporphyrin-IX 13-monomethyl ester,NADPH:oxygen oxidoreductase (hydroxylating), EC 1.14.13.81
   NADPH + O2 + 13(1)-Oxo-Mg-protoporphyrin IX 13-monomethyl ester <-> 2 H2O + NADP + Divinylprotochlorophyllide  (cytosol)
   Genes: NOS7107_RS27030 and NOS7107_RS06765
   KEGG R06267

16. chlorophyllide-a:NADP+ 7,8-oxidoreductase, EC 1.3.1.33
   NADP + Divinyl chlorophyllide a <-> NADPH + H+ + Divinylprotochlorophyllide  (cytosol)
   Genes: NOS7107_RS05495
   KEGG R06286

17. ATP:cob(I)yrinic acid-a,c-diamide Cobeta-adenosyltransferase, EC 2.5.1.17
   ATP + H+ + Cob(I)yrinate diamide <-> Triphosphate + Adenosyl cobyrinate diamide  (cytosol)
   Genes: NOS7107_RS15520 and NOS7107_RS02640 and NOS7107_RS03160
   KEGG R05220

18. ATP:cobinamide Cobeta-adenosyltransferase, EC 2.5.1.17
   ATP + H+ + Cobinamide <-> Triphosphate + Adenosyl cobinamide  (cytosol)
   Genes: NOS7107_RS15520 and NOS7107_RS02640 and NOS7107_RS03160
   KEGG R07268

19. Adenosyl cobinamide kinase, EC 2.7.1.156
   ATP + Adenosyl cobinamide <-> ADP + H+ + Adenosyl cobinamide phosphate  (cytosol)
   Genes: NOS7107_RS10105
   KEGG R05221

20. adenosylcobyric acid:(R)-1-aminopropan-2-yl phosphate ligase, EC 6.3.1.10
   ATP + (R)-1-Aminopropan-2-yl phosphate + Adenosylcobyric acid <-> ADP + Phosphate + H+ + Adenosyl cobinamide phosphate  (cytosol)
   Genes: NOS7107_RS14170
   KEGG R06529

21. Adenosyl cobinamide phosphate guanyltransferase, EC 2.7.7.62
   GTP + Adenosyl cobinamide phosphate <-> PPi + H+ + Adenosylcobinamide-GDP  (cytosol)
   Genes: NOS7107_RS10105
   KEGG R05222

22. Adenosylcobalamin 5'-phosphate synthase, EC 2.7.8.26
   alpha-Ribazole + Adenosylcobinamide-GDP <-> H+ + GMP + Calomide  (cytosol)
   Genes: NOS7107_RS18720
   KEGG R05223

23. rxn04413, EC 2.7.1.156
   GTP + Adenosyl cobinamide <-> GDP + H+ + Adenosyl cobinamide phosphate  (cytosol)
   Genes: NOS7107_RS10105
   KEGG R06558

24. adenosylcobyric acid:(R)-1-aminopropan-2-ol ligase (ADP-forming), EC 6.3.1.10
   ATP + 1-Aminopropan-2-ol + Adenosylcobyric acid <-> ADP + Phosphate + H+ + Adenosyl cobinamide  (cytosol)
   Genes: NOS7107_RS14170
   KEGG R07302

25. adenosylcobyric acid synthase (glutamine-hydrolysing), EC 6.3.5.10
   4 H2O + 4 ATP + 4 L-Glutamine + Adenosyl cobyrinate diamide <-> 4 ADP + 4 Phosphate + 4 L-Glutamate + 4 H+ + Adenosylcobyric acid  (cytosol)
   Genes: NOS7107_RS25515
   KEGG R05225

26. L-Glutamate:tRNA(Glu) ligase (AMP-forming), EC 6.1.1.17, 6.1.1.24
   ATP + L-Glutamate + tRNA-Glu -> PPi + AMP + H+ + L-Glutamyl-tRNA-Glu  (cytosol)
   Genes: NOS7107_RS13040
   KEGG R05578

27. L-glutamate-semialdehyde: NADP+ oxidoreductase(L-glutamyl-tRNA(Glu)-forming), EC 1.2.1.70
   NADPH + H+ + L-Glutamyl-tRNA-Glu <-> NADP + L-Glutamate1-semialdehyde + tRNA-Glu  (cytosol)
   Genes: NOS7107_RS04630
   KEGG R04109

28. (S)-4-Amino-5-oxopentanoate 4,5-aminomutase, EC 5.4.3.8
   5-Aminolevulinate <-> L-Glutamate1-semialdehyde  (cytosol)
   Genes: NOS7107_RS23015
   KEGG R02272

29. cobyrinate:L-glutamine amido-ligase (ADP-forming), EC 6.3.5.11
   2 H2O + 2 ATP + 2 L-Glutamine + Cobyrinate <-> 2 ADP + 2 Phosphate + 2 L-Glutamate + 2 H+ + Cob(II)yrinate diamide  (cytosol)
   Genes: NOS7107_RS07935
   KEGG R05815

30. 5-aminolevulinate hydro-lyase (adding 5-aminolevulinate and cyclizing; porphobilinogen-forming), EC 4.2.1.24
   2 5-Aminolevulinate -> 2 H2O + H+ + Porphobilinogen  (cytosol)
   Genes: NOS7107_RS12105
   KEGG R00036

31. porphobilinogen:(4-[2-carboxyethyl]-3-[carboxymethyl]pyrrol-2-yl)methyltransferase (hydrolysing), EC 2.5.1.61, 4.3.1.8
   H2O + 4 Porphobilinogen -> 4 NH3 + Hydroxymethylbilane  (cytosol)
   Genes: NOS7107_RS09630
   KEGG R00084

32. Hydroxymethylbilane hydro-lyase(cyclizing), EC 4.2.1.75
   Hydroxymethylbilane <-> H2O + UroporphyrinogenIII  (cytosol)
   Genes: NOS7107_RS21045
   KEGG R03165

33. Uroporphyrinogen-III carboxy-lyase, EC 4.1.1.37
   4 H+ + UroporphyrinogenIII <-> 4 CO2 + CoproporphyrinogenIII  (cytosol)
   Genes: NOS7107_RS09475 and NOS7107_RS00630
   KEGG R03197

34. coproporphyrinogen-III:S-adenosyl-L-methionine oxidoreductase(decarboxylating), EC 1.3.98.3, 1.3.99.22
   2 S-Adenosyl-L-methionine + CoproporphyrinogenIII <-> 2 CO2 + 2 L-Methionine + ProtoporphyrinogenIX + 2 5'-Deoxyadenosine  (cytosol)
   Genes: NOS7107_RS27020
   KEGG R06895

35. Coproporphyrinogen:oxygen oxidoreductase(decarboxylating), EC 1.3.3.3
   O2 + 2 H+ + CoproporphyrinogenIII <-> 2 H2O + 2 CO2 + ProtoporphyrinogenIX  (cytosol)
   Genes: NOS7107_RS15605 or NOS7107_RS12490
   KEGG R03220

36. Protoporphyrinogen-IX:oxygen oxidoreductase, EC 1.3.3.4
   3 O2 + 2 ProtoporphyrinogenIX -> 6 H2O + 2 Protoporphyrin  (cytosol)
   KEGG R03222

37. Magnesium-protoporphyrin IX chelatase, EC 6.6.1.1
   H2O + ATP + Mg + Protoporphyrin <-> ADP + Phosphate + 3 H+ + Mg-protoporphyrin IX  (cytosol)
   Genes: NOS7107_RS03445 or (NOS7107_RS19160 and NOS7107_RS01925) or NOS7107_RS25085
   KEGG R03877

38. protoheme ferro-lyase (protoporphyrin-forming), EC 4.99.1.1
   Protoporphyrin + Fe2+ <-> Heme + 2 H+  (cytosol)
   Genes: NOS7107_RS17545 and NOS7107_RS00485 and NOS7107_RS13565
   KEGG R00310

39. protoheme IX farnesyltransferase, EC 2.5.1.-
   H2O + Heme + Farnesyldiphosphate <-> PPi + H+ + hemeO  (cytosol)
   Genes: NOS7107_RS08075
   KEGG R07411

40. L-threonine-O-3-phosphate carboxy-lyase, EC 4.1.1.81
   H+ + L-Threonine phosphate -> CO2 + (R)-1-Aminopropan-2-yl phosphate  (cytosol)
   Genes: NOS7107_RS04410
   KEGG R06530

41. precorrin-8X methylmutase, EC 5.4.1.2, 5.4.99.60
   2 H+ + Cobalt-precorrin 8 <-> Cobyrinate  (cytosol)
   Genes: NOS7107_RS02480 and NOS7107_RS02225
   KEGG R05814

42. Fe(II):oxygen oxidoreductase, EC 1.16.3.1
   O2 + 4 H+ + 4 Fe2+ <-> 2 H2O + 4 fe3  (cytosol)
   Genes: NOS7107_RS17785 and NOS7107_RS21080 and NOS7107_RS12580
   KEGG R00078

43. Nicotinate-nucleotide:dimethylbenzimidazole phospho-D-ribosyltransferase, EC 2.4.2.21
   Nicotinate ribonucleotide + Dimethylbenzimidazole <-> H+ + Niacin + alpha-Ribazole 5'-phosphate  (cytosol)
   Genes: NOS7107_RS01810
   KEGG R04148

44. alpha-ribazole 5-phosphate phosphatase, EC 3.1.3.73
   H2O + alpha-Ribazole 5'-phosphate -> Phosphate + alpha-Ribazole  (cytosol)
   Genes: NOS7107_RS26560 and NOS7107_RS10900
   KEGG R04594

45. Precorrin 8X 11,12-methylmutase, EC 5.4.1.2, 5.4.99.61
   3 H+ + Precorrin 8 <-> Hydrogenobyrinate  (cytosol)
   Genes: NOS7107_RS02480 and NOS7107_RS02225
   KEGG R05177

46. S-Adenosyl-L-methionine:uroporphyrin-III C-methyltransferase, EC 1.3.1.76
   NAD + Precorrin 2 -> NADH + 2 H+ + Sirohydrochlorin  (cytosol)
   KEGG R03947

47. sirohydrochlorin cobalt-lyase, EC 4.99.1.3
   Co2+ + Sirohydrochlorin <-> 2 H+ + Cobalt-precorrin 2  (cytosol)
   Genes: NOS7107_RS13925
   KEGG R05807

48. S-Adenosyl-L-methionine:uroporphyrin-III C-methyltransferase, EC 4.99.1.4
   Sirohydrochlorin + Fe2+ -> 2 H+ + Siroheme  (cytosol)
   KEGG R02864

Genes: NOS7107_RS03445, NOS7107_RS19160, NOS7107_RS01925, NOS7107_RS25085, NOS7107_RS09475, NOS7107_RS00630, NOS7107_RS07060, NOS7107_RS12175, NOS7107_RS07050, NOS7107_RS21605, NOS7107_RS03660, NOS7107_RS14170, NOS7107_RS02220, NOS7107_RS09630, NOS7107_RS21045, NOS7107_RS15520, NOS7107_RS02640, NOS7107_RS03160, NOS7107_RS03950, NOS7107_RS13040, NOS7107_RS12105, NOS7107_RS04410, NOS7107_RS10105, NOS7107_RS23015, NOS7107_RS25515, NOS7107_RS05495, NOS7107_RS02480, NOS7107_RS02225, NOS7107_RS27030, NOS7107_RS06765, NOS7107_RS27020, NOS7107_RS08075, NOS7107_RS13925, NOS7107_RS26560, NOS7107_RS10900, NOS7107_RS15605, NOS7107_RS12490, NOS7107_RS18720, NOS7107_RS09705, NOS7107_RS07935, NOS7107_RS17785, NOS7107_RS21080, NOS7107_RS12580, NOS7107_RS01810, NOS7107_RS04630, NOS7107_RS17545, NOS7107_RS00485, NOS7107_RS13565, NOS7107_RS02270